Murein Biosynthesis in an organism or community that the file does not name
Subsystem of GCF_020709385.1 (pascalaldo/bigg_models_data), a genome-scale metabolic model of an organism or community that the file does not name. It holds 11 reactions and 6 genes.
The model file names no subsystems; reactions are grouped by the subsystem or pathway that their identifiers have in BiGG, VMH, KEGG or MetaCyc, so a group may be only a fragment of its pathway.

reaction | equation | compartment | EC | gene rule | PMID
MDDCP5pp: Murein D,D-carboxypeptidase (murein5p3p) (periplasm) | H2O + Two linked disacharide pentapeptide and tripeptide murein units (uncrosslinked, middle of chain) → D-Alanine + Two linked disacharide tetrapeptide and tripeptide murein units (uncrosslinked, middle of chain) | periplasm | 3.4.16.4 | CLOINNGCF_020709385_05200 | -
MPTG: Murein polymerizing transglycosylase | 2 Undecaprenyl-diphospho-N-acetylmuramoyl-(N-acetylglucosamine)-L-ala-D-glu-meso-2,6-diaminopimeloyl-D-ala-D-ala [cytosol] → 2 H+ [cytosol] + Two linked disacharide pentapeptide murein units (uncrosslinked, middle of chain) [periplasm] + 2 Undecaprenyl diphosphate [cytosol] | several | - | CLOINNGCF_020709385_01255 or CLOINNGCF_020709385_03320 or CLOINNGCF_020709385_12870 or CLOINNGCF_020709385_20885 or CLOINNGCF_020709385_21600 or (CLOINNGCF_020709385_01255 and CLOINNGCF_020709385_21600) or (CLOINNGCF_020709385_03320 and CLOINNGCF_020709385_20885) or (CLOINNGCF_020709385_20885 and CLOINNGCF_020709385_21600) | -
MCTP1App: Murein crosslinking transpeptidase 1A:(A2pm->D-ala) (periplasm) | Two linked disacharide pentapeptide murein units (uncrosslinked, middle of chain) → D-Alanine + Two disacharide linked murein units, pentapeptide crosslinked tetrapeptide (A2pm->D-ala) (middle of chain) | periplasm | - | CLOINNGCF_020709385_01255 or CLOINNGCF_020709385_20885 | -
MDDCP1pp: Murein D,D-carboxypeptidase (murein5px4p) (periplasm) | H2O + Two disacharide linked murein units, pentapeptide crosslinked tetrapeptide (A2pm->D-ala) (middle of chain) → D-Alanine + Two disacharide linked murein units, tetrapeptide corsslinked tetrapeptide (A2pm->D-ala) (middle of chain) | periplasm | 3.4.16.4 | CLOINNGCF_020709385_05200 | -
MCTP1Bpp: Murein crosslinking transpeptidase 1B:(A2pm->A2pm) (periplasm) | Two linked disacharide pentapeptide murein units (uncrosslinked, middle of chain) → D-Alanyl-D-alanine + Two disacharide linked murein units, pentapeptide corsslinked tripeptide (A2pm->A2pm) (middle of chain) | periplasm | - | CLOINNGCF_020709385_01255 or CLOINNGCF_020709385_20885 | -
MDDCP3pp: Murein D,D-carboxypeptidase (murein5p5p) (periplasm) | H2O + Two linked disacharide pentapeptide murein units (uncrosslinked, middle of chain) → D-Alanine + Two linked disacharide pentapeptide and tetrapeptide murein units (uncrosslinked, middle of chain) | periplasm | 3.4.16.4 | CLOINNGCF_020709385_05200 | -
MDDCP4pp: Murein D,D-carboxypeptidase (murein5p4p) (periplasm) | H2O + Two linked disacharide pentapeptide and tetrapeptide murein units (uncrosslinked, middle of chain) → D-Alanine + Two linked disacharide tetrapeptide murein units (uncrosslinked, middle of chain) | periplasm | 3.4.16.4 | CLOINNGCF_020709385_05200 | -
MLDCP1Bpp: Murein L,D-carboxypeptidase (murein4p4p) (periplasm) | H2O + Two linked disacharide tetrapeptide murein units (uncrosslinked, middle of chain) → D-Alanine + Two linked disacharide tetrapeptide and tripeptide murein units (uncrosslinked, middle of chain) | periplasm | 3.4.17.13 | - | -
MPTG2: Murein polymerizing transglycosylase 2 (three linked units) | Two linked disacharide pentapeptide murein units (uncrosslinked, middle of chain) [periplasm] + Undecaprenyl-diphospho-N-acetylmuramoyl-(N-acetylglucosamine)-L-ala-D-glu-meso-2,6-diaminopimeloyl-D-ala-D-ala [cytosol] → H+ [cytosol] + Three linked disacharide pentapeptide murein units (uncrosslinked, middle of chain) [periplasm] + Undecaprenyl diphosphate [cytosol] | several | - | CLOINNGCF_020709385_01255 or CLOINNGCF_020709385_03320 or CLOINNGCF_020709385_20885 or CLOINNGCF_020709385_21600 or (CLOINNGCF_020709385_01255 and CLOINNGCF_020709385_21600) or (CLOINNGCF_020709385_03320 and CLOINNGCF_020709385_20885) or (CLOINNGCF_020709385_20885 and CLOINNGCF_020709385_21600) | -
MCTP2App: Murein crosslinking transpeptidase 1A:(A2pm->D-ala) (periplasm) | Three linked disacharide pentapeptide murein units (uncrosslinked, middle of chain) → 2 D-Alanine + Three disacharide linked murein units (pentapeptide crosslinked tetrapeptide (A2pm->D-ala) tetrapeptide corsslinked tetrapeptide (A2pm->D-ala)) (middle of chain) | periplasm | - | CLOINNGCF_020709385_01255 or CLOINNGCF_020709385_20885 | -
MDDCP2pp: Murein D,D-carboxypeptidase (murein5px4px4p) (periplasm) | H2O + Three disacharide linked murein units (pentapeptide crosslinked tetrapeptide (A2pm->D-ala) tetrapeptide corsslinked tetrapeptide (A2pm->D-ala)) (middle of chain) → D-Alanine + Three disacharide linked murein units (tetrapeptide crosslinked tetrapeptide (A2pm->D-ala) & tetrapeptide corsslinked tetrapeptide (A2pm->D-ala)) (middle of chain) | periplasm | 3.4.16.4 | CLOINNGCF_020709385_05200 | -